One subsystem of Path2Models BMID000000141385, a genome-scale metabolic model of Campylobacter fetus subsp. fetus (strain 82-40): 1 reaction and 1 gene.
The model assigns no subsystems; reactions are grouped by the KEGG pathway of their KEGG reaction, so a group may be only a fragment of its pathway. Arrows are two-way because the pipeline did not curate directions.

reaction | equation | compartment | EC | gene rule | PMID
R05976_c | Dolichyl diphosphate + MNXM9288 ⇌ Protein asparagine + MNXM9308 | intracellular | 2.4.99.18 | CFF8240_1383 | -

Subsystem: Various types of N-glycan biosynthesis